Path2Models BMID000000142731: Aflatoxin biosynthesis
Organism: Helicobacter pylori (strain India7)
1 reaction and 4 genes.
The model assigns no subsystems; reactions are grouped by the KEGG pathway of their KEGG reaction, so a group may be only a fragment of its pathway. Arrows are two-way because the pipeline did not curate directions.

reaction | equation | compartment | EC | gene rule | PMID
Acetyl-CoA:carbon-dioxide ligase (ADP-forming) | H(+) + malonyl-CoA(5-) + ADP + phosphate ⇌ acetyl-CoA(4-) + ATP + bicarbonate | intracellular | 6.4.1.2 | HPIN_04085 or HPIN_04850 or HPIN_05345 or HPIN_05350 | -